Fig3A_workspace (cristalzucsd/Achromobacter_xylosoxidans): Sulfur metabolism
Organism: Achromobacter
6 reactions and 4 genes.
The model file names no subsystems; reactions are grouped by the subsystem or pathway that their identifiers have in BiGG, VMH, KEGG or MetaCyc, so a group may be only a fragment of its pathway.

reaction | equation | compartment | EC | gene rule | PMID
R_APSR: Adenosine 5'-phosphosulfate reductase; | Adenosine 5'-phosphosulfate + Reduced thioredoxin => AMP + 2 H+ + Sulfite + Oxidized thioredoxin | cytosol | 1.8.4.10 | G_fig_222_273_peg_1590 [fig_222_273_peg_1590] or (G_fig_222_273_peg_1590 [fig_222_273_peg_1590] and G_fig_222_273_peg_2061 [fig_222_273_peg_2061]) | -
R_TSULR3e: Thiosulfate Reductase | Oxidized glutathione + Hydrogen sulfide + Sulfite => 2 Reduced glutathione + Thiosulfate | cytosol | 2.8.1.3 | - | -
R_APSR2: Adenosine 5  phosphosulfate reductase | Adenosine 5'-phosphosulfate + Glutaredoxin (reduced) => AMP + Glutaredoxin (oxidized) + 2 H+ + Sulfite | cytosol | - | G_fig_222_273_peg_1590 [fig_222_273_peg_1590] or (G_fig_222_273_peg_1590 [fig_222_273_peg_1590] and G_fig_222_273_peg_5690 [fig_222_273_peg_5690]) | -
R_FDMO5: FMNH2 dependent monooxygenase  pentanesulfonate | Reduced FMN + O2 + Pentanesulfonate => FMN C17H19N4O9P + H2O + H+ + Pentanal + Sulfite | cytosol | - | G_fig_222_273_peg_362 [fig_222_273_peg_362] | -
R_FDMO7: FMNH2 dependent dimethylsulfone monooxygenase | Dimethyl sulfone + 2 Reduced FMN + 2 O2 => Formaldehyde + 2 FMN C17H19N4O9P + 2 H2O + 5 H+ + Methanesulfonate | cytosol | - | - | -
R_FDMOtau: FMNH2 dependent monooxygenase | Reduced FMN + O2 + Taurine => Aminoacetaldehyde + FMN C17H19N4O9P + H2O + H+ + Sulfite | cytosol | - | G_fig_222_273_peg_362 [fig_222_273_peg_362] | -

Genes: G_fig_222_273_peg_1590, G_fig_222_273_peg_2061, G_fig_222_273_peg_5690, G_fig_222_273_peg_362